YL2 (AGStecher/OMM12-Resource): lactose degradation III
Organism: Bifidobacterium animalis
6 reactions and 2 genes.

1. Lactose galactohydrolase, EC 3.2.1.23
   H2O + LACT -> D-Glucose + Galactose  (cytosol)
   Genes: QQQ90466_1 or QQQ91062_1

2. Lactose galactohydrolase, EC 3.2.1.108
   H2O + beta-Lactose -> beta-D-Glucose + beta D-Galactose  (cytosol)
   Genes: QQQ90466_1 or QQQ91062_1

3. Lactose galactohydrolase, EC 3.2.1.23
   H2O + LACT -> Galactose + ALPHA-D-GLUCOSE  (cytosol)
   Genes: QQQ90466_1 or QQQ91062_1

4. Lactose galactohydrolase, EC 3.2.1.108
   H2O + LACT -> beta D-Galactose + ALPHA-D-GLUCOSE  (cytosol)
   Genes: QQQ90466_1 or QQQ91062_1

5. Lactase, EC 3.2.1.108
   H2O + LACT -> beta-D-Glucose + beta D-Galactose  (cytosol)
   Genes: QQQ90466_1 or QQQ91062_1

6. Lactose galactohydrolase, EC 3.2.1.108
   H2O + beta-Lactose -> D-Glucose + Galactose  (cytosol)
   Genes: QQQ90466_1 or QQQ91062_1

Genes: QQQ90466_1, QQQ91062_1